One subsystem of KBase model GCF_000026405.1, a genome-scale metabolic model of Leuconostoc citreum KM20: 18 reactions and 2 genes.
The model file names no subsystems; reactions are grouped by the subsystem or pathway that their identifiers have in BiGG, VMH, KEGG or MetaCyc, so a group may be only a fragment of its pathway.

reaction | equation | compartment | EC | gene rule | PMID
L-Glutamate:tRNA(Glu) ligase (AMP-forming) | ATP + L-Glutamate + tRNA-Glu -> PPi + AMP + H+ + L-Glutamyl-tRNA-Glu | cytosol | 6.1.1.17, 6.1.1.24 | LCK_RS00820 | -
Fe(II):oxygen oxidoreductase | O2 + 4 H+ + 4 Fe2+ <-> 2 H2O + 4 fe3 | cytosol | 1.16.3.1 | LCK_RS09105 | -
ATP:cobinamide Cobeta-adenosyltransferase | ATP + H+ + Cobinamide -> Triphosphate + Adenosyl cobinamide | cytosol | 2.5.1.17 | - | -
Adenosyl cobinamide kinase | ATP + Adenosyl cobinamide -> ADP + H+ + Adenosyl cobinamide phosphate | cytosol | 2.7.1.156 | - | -
Adenosyl cobinamide phosphate guanyltransferase | GTP + Adenosyl cobinamide phosphate -> PPi + H+ + Adenosylcobinamide-GDP | cytosol | 2.7.7.62 | - | -
Adenosylcobalamin 5'-phosphate synthase | alpha-Ribazole + Adenosylcobinamide-GDP -> H+ + GMP + Calomide | cytosol | 2.7.8.26 | - | -
5-aminolevulinate hydro-lyase (adding 5-aminolevulinate and cyclizing; porphobilinogen-forming) | 2 5-Aminolevulinate -> 2 H2O + H+ + Porphobilinogen | cytosol | 4.2.1.24 | - | -
porphobilinogen:(4-[2-carboxyethyl]-3-[carboxymethyl]pyrrol-2-yl)methyltransferase (hydrolysing) | H2O + 4 Porphobilinogen -> 4 NH3 + Hydroxymethylbilane | cytosol | 2.5.1.61, 4.3.1.8 | - | -
Hydroxymethylbilane hydro-lyase(cyclizing) | Hydroxymethylbilane -> H2O + UroporphyrinogenIII | cytosol | 4.2.1.75 | - | -
Uroporphyrinogen-III carboxy-lyase | 4 H+ + UroporphyrinogenIII -> 4 CO2 + CoproporphyrinogenIII | cytosol | 4.1.1.37 | - | -
Coproporphyrinogen:oxygen oxidoreductase(decarboxylating) | O2 + 2 H+ + CoproporphyrinogenIII -> 2 H2O + 2 CO2 + ProtoporphyrinogenIX | cytosol | 1.3.3.3 | - | -
Protoporphyrinogen-IX:oxygen oxidoreductase | 3 O2 + 2 ProtoporphyrinogenIX -> 6 H2O + 2 Protoporphyrin | cytosol | 1.3.3.4 | - | -
protoheme ferro-lyase (protoporphyrin-forming) | Protoporphyrin + Fe2+ -> Heme + 2 H+ | cytosol | 4.99.1.1 | - | -
S-Adenosyl-L-methionine:uroporphyrin-III C-methyltransferase | 2 S-Adenosyl-L-methionine + UroporphyrinogenIII -> 2 S-Adenosyl-homocysteine + H+ + Precorrin 2 | cytosol | 2.1.1.107 | - | -
S-Adenosyl-L-methionine:uroporphyrin-III C-methyltransferase | NAD + Precorrin 2 -> NADH + 2 H+ + Sirohydrochlorin | cytosol | 1.3.1.76 | - | -
S-Adenosyl-L-methionine:uroporphyrin-III C-methyltransferase | Sirohydrochlorin + Fe2+ -> 2 H+ + Siroheme | cytosol | 4.99.1.4 | - | -
Nicotinate-nucleotide:dimethylbenzimidazole phospho-D-ribosyltransferase | Nicotinate ribonucleotide + Dimethylbenzimidazole -> H+ + Niacin + alpha-Ribazole 5'-phosphate | cytosol | 2.4.2.21 | - | -
alpha-ribazole 5-phosphate phosphatase | H2O + alpha-Ribazole 5'-phosphate -> Phosphate + alpha-Ribazole | cytosol | 3.1.3.73 | - | -

Genes: LCK_RS00820, LCK_RS09105

Subsystem: Porphyrin and chlorophyll metabolism